One subsystem of SRR9275558.asm1 (Gibbons-Lab/2021_microbiome_course_data), a genome-scale metabolic model of an organism or community that the file does not name: 4 reactions and 1 gene.
The model file names no subsystems; reactions are grouped by the subsystem or pathway that their identifiers have in BiGG, VMH, KEGG or MetaCyc, so a group may be only a fragment of its pathway.

- Dodecanoyl-ACP (n-C12:0ACP) + 2 H+ + Malonyl-[acyl-carrier protein] + NADPH → Acyl carrier protein + CO2 + H2O + NADP+ + Cis-tetradec-7-enoyl-[acyl-carrier protein] (n-C14:1) in the cytosol. Fatty acid biosynthesis (n-C14:1), no gene assigned.
- Acetyl-CoA + 23 H+ + 8 Malonyl CoA + 16 NADPH → 8 CO2 + 9 CoA + 7 H2O + 16 NADP+ + Octadecanoate (n-C18:0) in the cytosol. B-ketoacyl synthetase (octadecanoate) (EC 2.3.1.41), encoded by k141_34_50.
- Acetyl-CoA + 22 H+ + 8 Malonyl CoA + 15 NADPH → 8 CO2 + 9 CoA + 7 H2O + 15 NADP+ + Octadecenoate (n-C18:1) in the cytosol. B-ketoacyl synthetase (n-C18:1), encoded by k141_34_50.
- Acetyl-CoA + 19 H+ + 7 Malonyl CoA + 13 NADPH → 7 CO2 + 8 CoA + 6 H2O + Hexadecenoate (n-C16:1) + 13 NADP+ in the cytosol. B-ketoacyl synthetase (n-C16:1), encoded by k141_34_50.

Subsystem: Fatty acid synthesis